One subsystem of AGORA 1.03 Brevibacterium massiliense 5401308, a genome-scale metabolic model of Brevibacterium massiliense 5401308: 12 reactions and 11 genes.

1. aldehyde dehydrogenase (aminoacetaldehyde, nad[c])
   Aminoacetaldehyde + Water + Nicotinamide adenine dinucleotide <=> Glycine + 2 proton + Nicotinamide adenine dinucleotide - reduced  (cytosol)
   Genes: g.25151.CDS.804 or g.25151.CDS.1975

2. Acetyl-CoA:carbon-dioxide ligase (ADP-forming)
   Acetyl-CoA + Carboxybiotin-carboxyl-carrier protein => Holocarboxylase (biotin covalent bound to Lys residue of apoC) + Malonyl-CoA  (cytosol)
   Genes: (g.25151.CDS.1434 or g.25151.CDS.1359) and (g.25151.CDS.1434 or g.25151.CDS.1359)

3. acetate kinase, EC 2.7.2.1, 2.7.2.15
   acetate + ATP <=> Acetyl phosphate + ADP  (cytosol)

4. phosphotransacetylase, EC 2.3.1.8
   Acetyl-CoA + hydrogenphosphate <=> Acetyl phosphate + Coenzyme A  (cytosol)

5. 2-Oxogluterate synthase
   carbon dioxide + Nicotinamide adenine dinucleotide - reduced + Succinyl-CoA => 2-Oxoglutarate + Coenzyme A + Nicotinamide adenine dinucleotide  (cytosol)
   Genes: 1176165.3.peg.1453

6. alcohol dehydrogenase (glycerol), EC 1.1.1.21, 1.1.1.72
   D-Glyceraldehyde + proton + Nicotinamide adenine dinucleotide - reduced <=> Glycerol + Nicotinamide adenine dinucleotide  (cytosol)
   Genes: g.25151.CDS.670 or g.25151.CDS.1168

7. Hydroxyacylglutathione Hydrolase, EC 3.1.2.6
   Water + (R)-S-lactoylglutathionate(1-) => Reduced glutathione + proton + (R)-lactate  (cytosol)
   Genes: g.25151.CDS.1957

8. Lactaldehyde Dehydrogenase, EC 1.2.1.22
   Water + (S)-lactaldehyde + Nicotinamide adenine dinucleotide => 2 proton + (S)-lactate + Nicotinamide adenine dinucleotide - reduced  (cytosol)
   Genes: g.25151.CDS.489

9. S lactate acetaldehyde lyase formate forming, irreversible
   (S)-lactate => acetaldehyde + Formate  (cytosol)
   Genes: g.25151.CDS.1784

10. L-Lactate dehydrogenase (ubiquinone), EC 1.1.2.3
   (S)-lactate + Ubiquinone-8 => pyruvate + Ubiquinol-8  (cytosol)
   Genes: g.25151.CDS.1721

11. L-Lactate dehydrogenase, reversible
   2 Ferricytochrome c + (S)-lactate <=> 2 Ferrocytochrome C + 2 proton + pyruvate  (cytosol)
   Genes: g.25151.CDS.1721

12. L-Lactate dehydrogenase (menaquinone), EC 1.1.2.3
   (S)-lactate + Menaquinone 8 => Menaquinol 8 + pyruvate  (cytosol)
   Genes: g.25151.CDS.1721

Genes: g.25151.CDS.804, g.25151.CDS.1975, g.25151.CDS.1434, g.25151.CDS.1359, 1176165.3.peg.1453, g.25151.CDS.670, g.25151.CDS.1168, g.25151.CDS.1957, g.25151.CDS.1784, g.25151.CDS.489, g.25151.CDS.1721

Subsystem: Pyruvate metabolism